A KEGG organism pathway
Organism: Streptococcus agalactiae 09mas018883 (Prokaryotes > Bacteria > Bacilli > Streptococcus)
The steps and any description are KEGG's general ones. This genome's genes are matched to them by orthology.

Reaction sequence 1
1) D-Fructose 6-phosphate + D-Glyceraldehyde 3-phosphate <=> D-Erythrose 4-phosphate + D-Xylulose 5-phosphate (R01067, EC 2.2.1.1). Catalysed by transketolase: BSA_18030, BSA_2570, BSA_2580, BSA_3540.
2) D-Erythrose 4-phosphate + D-Fructose 6-phosphate <=> Sedoheptulose 7-phosphate + D-Glyceraldehyde 3-phosphate. Sedoheptulose 7-phosphate + D-Glyceraldehyde 3-phosphate <=> D-Erythrose 4-phosphate + D-Fructose 6-phosphate (R08575, EC 2.2.1.2). Catalysed by transaldolase: BSA_18040, BSA_18800.
3) Sedoheptulose 7-phosphate + D-Glyceraldehyde 3-phosphate <=> D-Ribose 5-phosphate + D-Xylulose 5-phosphate (R01641, EC 2.2.1.1). Catalysed by transketolase: BSA_18030, BSA_2570, BSA_2580, BSA_3540.
4) D-Xylulose 5-phosphate <=> D-Ribulose 5-phosphate. D-Ribulose 5-phosphate <=> D-Xylulose 5-phosphate (R01529, EC 5.1.3.1). Catalysed by ribulose-phosphate 3-epimerase: BSA_18470.
5) D-Ribulose 5-phosphate <=> D-Ribose 5-phosphate. D-Ribose 5-phosphate <=> D-Ribulose 5-phosphate (R01056, EC 5.3.1.6). Catalysed by ribose 5-phosphate isomerase A: BSA_12620.

Reaction sequence 2 (genes listed for only part of it)
1) beta-D-Glucose 6-phosphate => D-Glucono-1,5-lactone 6-phosphate. Reaction R02736 or R10907. No gene is listed for this step.
2) D-Glucono-1,5-lactone 6-phosphate => 6-Phospho-D-gluconate. Reaction R02035. No gene is listed for this step.
3) 6-Phospho-D-gluconate => D-Ribulose 5-phosphate. Reaction R01528 or R10221. No gene is listed for this step.
4) D-Ribulose 5-phosphate <=> D-Xylulose 5-phosphate. Reaction R01529 (BSA_18470), as in step 4 of reaction sequence 1.
5) From the product of step 3: D-Ribulose 5-phosphate <=> D-Ribose 5-phosphate. Reaction R01056 (BSA_12620), as in step 5 of reaction sequence 1.
6) D-Ribose 5-phosphate + D-Xylulose 5-phosphate <=> Sedoheptulose 7-phosphate + D-Glyceraldehyde 3-phosphate. Reaction R01641 (BSA_18030, BSA_2570, BSA_2580, BSA_3540), as in step 3 of reaction sequence 1.
7) Sedoheptulose 7-phosphate + D-Glyceraldehyde 3-phosphate <=> D-Erythrose 4-phosphate + D-Fructose 6-phosphate. Reaction R08575 (BSA_18040, BSA_18800), as in step 2 of reaction sequence 1.
8) D-Erythrose 4-phosphate + D-Xylulose 5-phosphate <=> D-Fructose 6-phosphate + D-Glyceraldehyde 3-phosphate. Reaction R01067 (BSA_18030, BSA_2570, BSA_2580, BSA_3540), as in step 1 of reaction sequence 1.
9) D-Fructose 6-phosphate <=> alpha-D-Glucose 6-phosphate. alpha-D-Glucose 6-phosphate <=> D-Fructose 6-phosphate (R13199, EC 5.3.1.9). Catalysed by glucose-6-phosphate isomerase: BSA_4820.
10) alpha-D-Glucose 6-phosphate <=> beta-D-Glucose 6-phosphate (R02739, EC 5.3.1.9). Catalysed by glucose-6-phosphate isomerase: BSA_4820.

Reaction sequence 3 (genes listed for only part of it)
1) D-Ribulose 5-phosphate + Formaldehyde <=> D-arabino-Hex-3-ulose 6-phosphate. Reaction R05338. No gene is listed for this step.
2) D-arabino-Hex-3-ulose 6-phosphate <=> D-Fructose 6-phosphate. Reaction R05339. No gene is listed for this step.
3) D-Fructose 6-phosphate => D-Fructose 1,6-bisphosphate. ATP + D-Fructose 6-phosphate <=> ADP + D-Fructose 1,6-bisphosphate (R00756, EC 2.7.1.11). Catalysed by 6-phosphofructokinase 1: BSA_10010.
4) D-Fructose 1,6-bisphosphate <=> D-Glyceraldehyde 3-phosphate. D-Fructose 1,6-bisphosphate <=> Glycerone phosphate + D-Glyceraldehyde 3-phosphate (R01068, EC 4.1.2.13). Catalysed by fructose-bisphosphate aldolase, class II: BSA_1790.

Further reactions
* 2-Dehydro-3-deoxy-6-phospho-D-gluconate <=> D-Glyceraldehyde 3-phosphate + Pyruvate (R05605, EC 4.1.2.14). Catalysed by 2-dehydro-3-deoxyphosphogluconate aldolase / (4S)-4-hydroxy-2-oxoglutarate aldolase: BSA_7900, BSA_19250.
* D-Ribose 5-phosphate <=> 5-Phospho-alpha-D-ribose 1-diphosphate. ATP + D-Ribose 5-phosphate <=> AMP + 5-Phospho-alpha-D-ribose 1-diphosphate (R01049, EC 2.7.6.1). Catalysed by ribose-phosphate pyrophosphokinase: BSA_510, BSA_11660.
* 2-Dehydro-3-deoxy-D-gluconate => 2-Dehydro-3-deoxy-6-phospho-D-gluconate. ATP + 2-Dehydro-3-deoxy-D-gluconate <=> ADP + 2-Dehydro-3-deoxy-6-phospho-D-gluconate (R01541, EC 2.7.1.45). Catalysed by 2-dehydro-3-deoxygluconokinase: BSA_19240, BSA_7870.
* D-Xylulose 5-phosphate => D-Glyceraldehyde 3-phosphate. D-Xylulose 5-phosphate + Orthophosphate <=> Acetyl phosphate + D-Glyceraldehyde 3-phosphate + H2O (R01621, EC 4.1.2.9). Catalysed by xylulose-5-phosphate/fructose-6-phosphate phosphoketolase: BSA_18700.
* D-Glyceraldehyde 3-phosphate => 3-Phospho-D-glycerate. D-Glyceraldehyde 3-phosphate + NADP+ + H2O <=> 3-Phospho-D-glycerate + NADPH + H+ (R01058, EC 1.2.1.9). Catalysed by glyceraldehyde-3-phosphate dehydrogenase (NADP+): BSA_9110.
* D-Fructose 1,6-bisphosphate => D-Fructose 6-phosphate. D-Fructose 1,6-bisphosphate + H2O <=> D-Fructose 6-phosphate + Orthophosphate (R00762, EC 3.1.3.11). Catalysed by fructose-1,6-bisphosphatase III: BSA_6040.
* alpha-D-Glucose 6-phosphate <=> beta-D-Fructose 6-phosphate (R02740, EC 5.3.1.9). Catalysed by glucose-6-phosphate isomerase: BSA_4820.
* D-Ribose <=> D-Ribose 5-phosphate. ATP + D-Ribose <=> ADP + D-Ribose 5-phosphate (R01051, EC 2.7.1.15). Catalysed by ribokinase: BSA_1710.
* alpha-D-Ribose 1-phosphate <=> D-Ribose 5-phosphate (R01057, EC 5.4.2.2, 5.4.2.7). Catalysed by phosphoglucomutase: BSA_11390, BSA_5810; phosphopentomutase: BSA_12610, BSA_20570.
* 2-Deoxy-D-ribose 1-phosphate <=> 2-Deoxy-D-ribose 5-phosphate (R02749, EC 5.4.2.7). Catalysed by phosphopentomutase: BSA_12610, BSA_20570.
* 2-Deoxy-D-ribose 5-phosphate <=> D-Glyceraldehyde 3-phosphate. 2-Deoxy-D-ribose 5-phosphate <=> D-Glyceraldehyde 3-phosphate + Acetaldehyde (R01066, EC 4.1.2.4). Catalysed by deoxyribose-phosphate aldolase: BSA_20580.
* Deoxyribose <=> 2-Deoxy-D-ribose 5-phosphate. 2-Deoxy-D-ribose 5-phosphate + ADP <=> Deoxyribose + ATP (R02750, EC 2.7.1.15). Catalysed by ribokinase: BSA_1710.

Compounds on the reference map, across all species
Pyruvate; D-Glucose; D-Fructose 6-phosphate; D-Ribose 5-phosphate; D-Glyceraldehyde 3-phosphate; 5-Phospho-alpha-D-ribose 1-diphosphate; D-Ribose; 3-Phospho-D-glycerate; D-Glucono-1,5-lactone; D-Ribulose 5-phosphate; 2-Dehydro-3-deoxy-D-gluconate; beta-D-Glucose; D-Xylulose 5-phosphate; D-Gluconic acid; D-Glycerate; D-Erythrose 4-phosphate; 6-Phospho-D-gluconate; D-Fructose 1,6-bisphosphate; D-Glyceraldehyde; alpha-D-Ribose 1-phosphate; 2-Phospho-D-glycerate; alpha-D-Glucose 6-phosphate; 2-Deoxy-D-ribose 1-phosphate; 2-Deoxy-D-ribose 5-phosphate; D-Ribose 1,5-bisphosphate; beta-D-Glucose 6-phosphate; D-Ribulose 1,5-bisphosphate; 6-Phospho-2-dehydro-D-gluconate; D-Glucono-1,5-lactone 6-phosphate; Deoxyribose; Sedoheptulose; 2-Amino-2-deoxy-D-gluconate; 2-Dehydro-3-deoxy-6-phospho-D-gluconate; Sedoheptulose 7-phosphate; D-arabino-Hex-3-ulose 6-phosphate; 2-Keto-D-gluconic acid; D-Glucosaminate-6-phosphate

This pathway is Pentose phosphate pathway - Streptococcus agalactiae 09mas018883.
KEGG pathway sagm00030
Class: Metabolism > Carbohydrate metabolism

The pentose phosphate pathway is a process of glucose turnover that produces NADPH as reducing equivalents and pentoses as essential parts of nucleotides. There are two different phases in the pathway. One is irreversible oxidative phase in which glucose-6P is converted to ribulose-5P by oxidative decarboxylation, and NADPH is generated. The other is reversible non-oxidative phase in which phosphorylated sugars are interconverted to generate xylulose-5P, ribulose-5P, and ribose-5P. Phosphoribosyl pyrophosphate (PRPP) formed from ribose-5P is an activated compound used in the biosynthesis of histidine and purine/pyrimidine nucleotides. This pathway map also shows the Entner-Doudoroff pathway where 6-P-gluconate is dehydrated and then cleaved into pyruvate and glyceraldehyde-3P.

Modules complete in this genome
* PRPP biosynthesis, ribose-5P => PRPP (M00005)
* Pentose phosphate pathway, non-oxidative phase, fructose-6P => ribose-5P (M00007)

Related pathways
* Glycolysis / Gluconeogenesis; Pentose and glucuronate interconversions; Galactose metabolism; Purine metabolism; Pyrimidine metabolism; Glyoxylate and dicarboxylate metabolism; Vitamin B6 metabolism
